A KEGG organism pathway
Organism: Takifugu flavidus (sansaifugu) (Eukaryotes > Animals > Fishes > other Teleostei) (part 7 of 13)
Projected from a reference pathway through KEGG orthologs, so not all of it need apply to this organism.

Further reactions:
* Acetoacetate <=> (R)-3-Hydroxybutanoate. (R)-3-Hydroxybutanoate + NAD+ <=> Acetoacetate + NADH + H+ (R01361, EC 1.1.1.30). Catalysed by 3-hydroxybutyrate dehydrogenase: bdh1 (130514084).
* Spermine <=> 3-Aminopropanal. Spermine + Oxygen + H2O <=> Spermidine + 3-Aminopropanal + Hydrogen peroxide (R09076, EC 1.5.3.16). Catalysed by spermine oxidase: smox (130527134).
* 3-Aminopropanal <=> beta-Alanine. 3-Aminopropanal + NAD+ + H2O <=> beta-Alanine + NADH + H+ (R00904, EC 1.2.1.3, 1.2.1.5). Catalysed by aldehyde dehydrogenase (NAD+): aldh16a1, 130533094, 130535159, 130535160, aldh3a2b; aldehyde dehydrogenase (NAD(P)+): aldh3b1 (130514532), aldh3b4 (130525605); aldehyde dehydrogenase family 9 member A1: 130528117, aldh9a1b; aldehyde dehydrogenase family 7 member A1: aldh7a1.
* dTDP-glucose <=> dTDP-4-oxo-6-deoxy-D-glucose. dTDP-glucose <=> dTDP-4-oxo-6-deoxy-D-glucose + H2O (R06513, EC 4.2.1.46). Catalysed by dTDP-glucose 4,6-dehydratase: 130522064.
* N-Acetyl-alpha-D-galactosamine 1-phosphate <=> UDP-N-acetyl-D-galactosamine. UTP + N-Acetyl-alpha-D-galactosamine 1-phosphate <=> Diphosphate + UDP-N-acetyl-D-galactosamine (R10183, EC 2.7.7.83). Catalysed by UDP-N-acetylglucosamine/UDP-N-acetylgalactosamine diphosphorylase: uap1l1, uap1.
* Glycerone <=> Glycerone phosphate. ATP + Glycerone <=> ADP + Glycerone phosphate (R01011, EC 2.7.1.29). Catalysed by triose/dihydroxyacetone kinase / FAD-AMP lyase (cyclizing): tkfc (130521985).
* (S)-Malate <=> Pyruvate + CO2. (S)-Malate + NADP+ <=> Pyruvate + CO2 + NADPH + H+ (R00216, EC 1.1.1.40). Catalysed by malate dehydrogenase (oxaloacetate-decarboxylating)(NADP+): me3 (130529131), me1 (130532579).
* Sulfate <=> Adenylyl sulfate. ATP + Sulfate <=> Diphosphate + Adenylyl sulfate (R00529, EC 2.7.7.4). Catalysed by 3'-phosphoadenosine 5'-phosphosulfate synthase: papss1 (130527743), 130533520.
* Adenylyl sulfate <=> 3'-Phosphoadenylyl sulfate. ATP + Adenylyl sulfate <=> ADP + 3'-Phosphoadenylyl sulfate (R00509, EC 2.7.1.25). Catalysed by 3'-phosphoadenosine 5'-phosphosulfate synthase: papss1, 130533520.
* 2,5-Dioxopentanoate <=> 2-Oxoglutarate. 2,5-Dioxopentanoate + NADP+ + H2O <=> 2-Oxoglutarate + NADPH + H+ (R00264, EC 1.2.1.3). Catalysed by aldehyde dehydrogenase (NAD+): aldh16a1, 130533094, 130535159, 130535160, aldh3a2b.
* Phenylpyruvate <=> L-Phenylalanine. L-Phenylalanine + 2-Oxoglutarate <=> Phenylpyruvate + L-Glutamate (R00694, EC 2.6.1.1, 2.6.1.5). Catalysed by tyrosine aminotransferase: tat; aspartate aminotransferase, cytoplasmic: 130527481, got1; aspartate aminotransferase, mitochondrial: 130521588.
* L-Glutamate 5-semialdehyde <=> L-Glutamate. L-Glutamate 5-semialdehyde + NADP+ + H2O <=> L-Glutamate + NADPH + H+ (R13148, EC 1.2.1.88). Catalysed by 1-pyrroline-5-carboxylate dehydrogenase: aldh4a1 (130525018).
* D-Mannose 6-phosphate <=> 3-Deoxy-D-glycero-D-galacto-non-2-ulopyranosonate 9-phosphate. Phosphoenolpyruvate + D-Mannose 6-phosphate + H2O <=> 3-Deoxy-D-glycero-D-galacto-non-2-ulopyranosonate 9-phosphate + Orthophosphate (R11439, EC 2.5.1.132). Catalysed by sialic acid synthase: nansa.
* 3-Deoxy-D-glycero-D-galacto-non-2-ulopyranosonate <=> CMP-3-deoxy-D-glycero-D-galacto-non-2-ulopyranosonate. CTP + 3-Deoxy-D-glycero-D-galacto-non-2-ulopyranosonate <=> Diphosphate + CMP-3-deoxy-D-glycero-D-galacto-non-2-ulopyranosonate (R11441, EC 2.7.7.92). Catalysed by N-acylneuraminate/3-deoxy-D-glycero-D-galacto-nononate cytidylyltransferase: cmasa.
* UDP-glucuronate <=> UDP-D-xylose. UDP-glucuronate <=> UDP-D-xylose + CO2 (R01384, EC 4.1.1.35). Catalysed by UDP-glucuronate decarboxylase: uxs1 (130528292).
* N-Acetyl-D-glucosamine <=> N-Acetyl-D-glucosamine 6-phosphate. ATP + N-Acetyl-D-glucosamine <=> ADP + N-Acetyl-D-glucosamine 6-phosphate (R01201, EC 2.7.1.59). Catalysed by N-acetylglucosamine kinase: nagk (130522360).
* L-Ornithine <=> Putrescine. L-Ornithine <=> Putrescine + CO2 (R00670, EC 4.1.1.17). Catalysed by ornithine decarboxylase: 130515029, 130515222, 130515266, 130519698, 130520483, 130520486, odc1 (130540128).
* Lc3Cer <=> Paragloboside. UDP-D-galactose + Lc3Cer <=> UDP + Paragloboside (R05977, EC 2.4.1.275, 2.4.1.-). Catalysed by beta-1,4-galactosyltransferase 1: 130513906, 130514036, 130514258, 130520087, 130520594, 130520965, 130521101, 130521367, b4galt1l; beta-1,4-galactosyltransferase 2: b4galt2; beta-1,4-galactosyltransferase 3: b4galt3, si:dkey-199f5.8; beta-1,4-galactosyltransferase 4: b4galt4 (130537421).
* Hexadecanoic acid <=> Palmitoyl-CoA. ATP + Hexadecanoic acid + CoA <=> AMP + Palmitoyl-CoA + Diphosphate (R01280, EC 6.2.1.3). Catalysed by long-chain-fatty-acid---CoA ligase: acsl2 (130526344), acsl1a (130527593), acsl4a (130531144), 130531839, acsl3a (130534530), acsl5 (130534774), acsl6 (130537021), acsl3b (130538740); long-chain-fatty-acid---CoA ligase: 130526130, 130526136, acsbg2 (130528384).
* Ubiquinone + NADH + H+ => Ubiquinol + NAD+. Ubiquinone + NADH + H+ + 4 H+ <=> Ubiquinol + NAD+ + 4 H+ (R11945, EC 7.1.1.2). Catalysed by NADH-ubiquinone oxidoreductase chain 1: ND1 (19524531); NADH-ubiquinone oxidoreductase chain 2: ND2 (19524532); NADH-ubiquinone oxidoreductase chain 3: ND3 (19524538); NADH-ubiquinone oxidoreductase chain 4: ND4 (19524540); NADH-ubiquinone oxidoreductase chain 4L: ND4L (19524539); NADH-ubiquinone oxidoreductase chain 5: ND5 (19524541); NADH-ubiquinone oxidoreductase chain 6: ND6 (19524542); NADH dehydrogenase (ubiquinone) Fe-S protein 1: 130523476, 130525637; NADH dehydrogenase (ubiquinone) Fe-S protein 2: ndufs2 (130522870); NADH dehydrogenase (ubiquinone) Fe-S protein 3: ndufs3 (130518931); NADH dehydrogenase (ubiquinone) Fe-S protein 7: ndufs7 (130528242); NADH dehydrogenase (ubiquinone) Fe-S protein 8: ndufs8a (130526793), ndufs8b (130531143); NADH dehydrogenase (ubiquinone) flavoprotein 1: ndufv1 (130518584), 130532970; NADH dehydrogenase (ubiquinone) flavoprotein 2: ndufv2 (130538390).
* Ubiquinone + Succinate <=> Ubiquinol + Fumarate (R13223, EC 1.3.5.1). Catalysed by succinate dehydrogenase (ubiquinone) flavoprotein subunit: sdha; succinate dehydrogenase (ubiquinone) iron-sulfur subunit: sdhb, 130529571.
* D-Ribose 5-phosphate <=> 5-Phospho-alpha-D-ribose 1-diphosphate. ATP + D-Ribose 5-phosphate <=> AMP + 5-Phospho-alpha-D-ribose 1-diphosphate (R01049, EC 2.7.6.1). Catalysed by ribose-phosphate pyrophosphokinase: 130522217, prps1b (130531351).
* (Glc)3 (GlcNAc)2 (Man)9 (PP-Dol)1 + Protein asparagine <=> Dolichyl diphosphate + (Glc)3 (GlcNAc)2 (Man)9 (Asn)1. Protein asparagine + G00008 <=> Dolichyl diphosphate + G00009 (R05976, EC 2.4.99.18). Catalysed by dolichyl-diphosphooligosaccharide---protein glycosyltransferase subunit 4: ost4 (130516605); dolichyl-diphosphooligosaccharide---protein glycosyltransferase: 130518502, 130533075, stt3a (130538220); dolichyl-diphosphooligosaccharide---protein glycosyltransferase subunit 1 (ribophorin I): rpn1 (130523817); dolichyl-diphosphooligosaccharide---protein glycosyltransferase subunit 2 (ribophorin II): rpn2 (130524641); dolichyl-diphosphooligosaccharide---protein glycosyltransferase subunit DAD1/OST2: dad1 (130538323); dolichyl-diphosphooligosaccharide---protein glycosyltransferase subunit DDOST/WBP1: ddost (130529460).
* ADP + Orthophosphate <=> ATP + H2O. ATP + H2O <=> ADP + Orthophosphate (R00086, EC 3.6.1.15, 3.6.1.5, 3.6.1.-). Catalysed by adenosinetriphosphatase: 130516794; apyrase: 130520111, entpd3 (130532205); nucleoside-triphosphatase: ntpcr (130534342).
* Malonyl-[acyl-carrier protein] + Hexadecanoyl-[acp] <=> 3-Oxostearoyl-[acp]. Hexadecanoyl-[acp] + Malonyl-[acyl-carrier protein] <=> 3-Oxostearoyl-[acp] + Acyl-carrier protein + CO2 (R07762, EC 2.3.1.179, 2.3.1.199). Catalysed by 3-oxoacyl-[acyl-carrier-protein] synthase II: oxsm; elongation of very long chain fatty acids protein 6: 130525007, elovl6 (130530835), elovl6l (130533779).
* Octanoyl-[acp] <=> Octanoic acid. Octanoyl-[acp] + H2O <=> Acyl-carrier protein + Octanoic acid (R08157, EC 3.1.2.21). Catalysed by medium-chain acyl-[acyl-carrier-protein] hydrolase: olah.
* Decanoyl-[acp] <=> Decanoic acid. Decanoyl-[acp] + H2O <=> Acyl-carrier protein + Decanoic acid (R08158, EC 3.1.2.21). Catalysed by medium-chain acyl-[acyl-carrier-protein] hydrolase: olah.
* Tetradecanoyl-[acp] <=> Tetradecanoic acid. Tetradecanoyl-[acp] + H2O <=> Acyl-carrier protein + Tetradecanoic acid (R08159, EC 3.1.2.14). Catalysed by fatty acid synthase, animal type: fasn.
* Hexadecanoyl-[acp] <=> Hexadecanoic acid. Hexadecanoyl-[acp] + H2O <=> Acyl-carrier protein + Hexadecanoic acid (R01706, EC 2.3.1.85). Catalysed by fatty acid synthase, animal type: fasn.
* Hexadecanoic acid <=> Palmitoyl-CoA. Palmitoyl-CoA + H2O <=> CoA + Hexadecanoic acid (R01274, EC 3.1.2.2, 3.1.2.22). Catalysed by acyl-coenzyme A thioesterase 1/2/4: 130516428, 130535977; palmitoyl-protein thioesterase: ppt2b (130517905), ppt1 (130518818), 130533176; acyl-coenzyme A thioesterase 7: acot7 (130529701).
* Palmitoyl-CoA + Retinol <=> CoA + Retinyl palmitate (R02367, EC 2.3.1.76). Catalysed by diacylglycerol O-acyltransferase 1: 130518576, 130532702.
* Links Retinyl palmitate and Hexadecanoic acid + Retinol. Retinyl palmitate + H2O <=> Retinol + Hexadecanoic acid (R02368, EC 3.1.1.-). Catalysed by patatin-like phospholipase domain-containing protein 4: pnpla4 (130522104).
* Retinol <=> Retinal. Retinol + NAD+ <=> Retinal + NADH + H+ (R02124, EC 1.1.1.1, 1.1.1.105). Catalysed by S-(hydroxymethyl)glutathione dehydrogenase / alcohol dehydrogenase: 130531205, 130531206, 130540097, 130540270, 130540271; all-trans-retinol dehydrogenase (NAD+): 130539306; dehydrogenase/reductase SDR family member 7C: dhrs7cb (130539144).
* Retinal <=> beta-Carotene. beta-Carotene + Oxygen <=> 2 Retinal (R00032, EC 1.13.11.63). Catalysed by beta-carotene 15,15'-dioxygenase: bco1 (130513399), bco1l (130522637).
* Retinal <=> Retinoate. Retinal + NAD+ + H2O <=> Retinoate + NADH + H+ (R02123, EC 1.2.1.36). Catalysed by retinal dehydrogenase: aldh1a3 (130521481), aldh1a2 (130521855).
* Retinoate <=> all-trans-4-Hydroxyretinoic acid. Retinoate + [Reduced NADPH---hemoprotein reductase] + Oxygen <=> all-trans-4-Hydroxyretinoic acid + [Oxidized NADPH---hemoprotein reductase] + H2O (R08392, EC 1.14.14.1, 1.14.14.-). Catalysed by cytochrome P450 family 3 subfamily A: 130526852, 130530109, 130530550, 130533604, 130533819; cytochrome P450 family 26 subfamily A: cyp26a1 (130538746); cytochrome P450 family 26 subfamily B: cyp26b1 (130521986); cytochrome P450 family 26 subfamily C: cyp26c1 (130533952).
* Retinal <=> Retinoate. Retinal + Oxygen + H2O <=> Retinoate + Hydrogen peroxide (R02125, EC 1.2.3.1). Catalysed by aldehyde oxidase: aox6 (130522469).
* Links Retinol and Retinyl ester. Acyl-CoA + Retinol <=> CoA + Retinyl ester (R02366, EC 2.3.1.76). Catalysed by diacylglycerol O-acyltransferase 1: 130518576, 130532702.
* Links Retinyl ester and 11-cis-Retinol. Retinyl ester + H2O <=> 11-cis-Retinol + Fatty acid (R08388, EC 3.1.1.64). Catalysed by retinoid isomerohydrolase / lutein isomerase: 130528909, rpe65a (130538854).
* 11-cis-Retinol <=> 11-cis-Retinyl palmitate. Palmitoyl-CoA + 11-cis-Retinol <=> CoA + 11-cis-Retinyl palmitate (R08381, EC 2.3.1.76). Catalysed by diacylglycerol O-acyltransferase 1: 130518576, 130532702.
* 11-cis-Retinol <=> 11-cis-Retinyl palmitate. Palmitoylphosphatidylcholine + 11-cis-Retinol <=> 11-cis-Retinyl palmitate + 2-Acyl-sn-glycero-3-phosphocholine (R08389, EC 2.3.1.135). Catalysed by phosphatidylcholine-retinol O-acyltransferase: 130523316, lrata (130527094), si:dkey-30k22.5 (130527848).
* Retinol <=> Retinal. Retinol + NADP+ <=> Retinal + NADPH + H+ (R08379, EC 1.1.1.300, 1.1.1.-). Catalysed by short-chain dehydrogenase/reductase 3: dhrs3b (130524543); dehydrogenase/reductase SDR family member 4: 130522496; retinol dehydrogenase 8: rdh8a (130514732), 130526887, zgc:109982 (130528258); retinol dehydrogenase 10: rdh10a (130514189), 130523919, rdh20 (130524692); retinol dehydrogenase 12: si:dkey-73n8.3 (130513857), zgc:112332 (130513858), rdh12l (130514216), crdhl (130532076), rdh12 (130539811); retinol dehydrogenase 13: 130525590.
* Links Retinol and Retinyl ester. Phosphatidylcholine + Retinol <=> 2-Acyl-sn-glycero-3-phosphocholine + Retinyl ester (R08387, EC 2.3.1.135). Catalysed by phosphatidylcholine-retinol O-acyltransferase: 130523316, lrata, si:dkey-30k22.5.
* CoA <=> Acyl-carrier protein. CoA + Apo-[acyl-carrier protein] <=> Adenosine 3',5'-bisphosphate + Acyl-carrier protein (R01625, EC 2.7.8.-). Catalysed by 4'-phosphopantetheinyl transferase: aasdhppt (130535566).
* Pantetheine 4'-phosphate <=> Dephospho-CoA. Dephospho-CoA + H2O <=> Pantetheine 4'-phosphate + AMP (R03036, EC 3.6.1.9). Catalysed by ectonucleotide pyrophosphatase/phosphodiesterase family member 1/3: enpp1 (130515819), 130517953.
* Acetyl-CoA <=> Malonyl-CoA. Malonyl-CoA <=> Acetyl-CoA + CO2 (R00233, EC 4.1.1.9). Catalysed by malonyl-CoA decarboxylase: mlycd (130536641).
* Malonyl-CoA <=> Very-long-chain 3-oxoacyl-CoA. Very-long-chain acyl-CoA + Malonyl-CoA <=> Very-long-chain 3-oxoacyl-CoA + CO2 + CoA (R10825, EC 2.3.1.199). Catalysed by elongation of very long chain fatty acids protein 6: 130525007, elovl6, elovl6l; elongation of very long chain fatty acids protein 5: elovl5 (130533719); elongation of very long chain fatty acids protein 1: elovl1b (130528291), elovl1a (130538451); elongation of very long chain fatty acids protein 4: 130516066, elovl8b (130529233), elovl4a (130532227); elongation of very long chain fatty acids protein 7: elovl7a (130526154).
* Acetoacetyl-CoA <=> Acetoacetate. Succinyl-CoA + Acetoacetate <=> Succinate + Acetoacetyl-CoA (R00410, EC 2.8.3.5). Catalysed by 3-oxoacid CoA-transferase: oxct1a (130525281).
* Acetoacetyl-CoA <=> Acetoacetate. ATP + Acetoacetate + CoA <=> AMP + Diphosphate + Acetoacetyl-CoA (R01357, EC 6.2.1.16). Catalysed by acetoacetyl-CoA synthetase: aacs (130526081).
* Cholesterol <=> Cholesterol sulfate. Cholesterol + Sulfate <=> Cholesterol sulfate + H2O (R08941, EC 3.1.6.2). Catalysed by steryl-sulfatase: sts (130522990).
* Cholesterol <=> Cholesterol sulfate. Cholesterol + 3'-Phosphoadenylyl sulfate <=> Cholesterol sulfate + Adenosine 3',5'-bisphosphate (R08977, EC 2.8.2.2). Catalysed by alcohol sulfotransferase: sult2st3 (130532860), 130539181.
* Cholesterol <=> 7-Dehydrocholesterol. Cholesterol + Oxygen + NADH + H+ <=> 7-Dehydrocholesterol + NAD+ + 2 H2O (R11007, EC 1.14.19.21). Catalysed by cholesterol 7-desaturase: zgc:92275 (130517529).
* Cholesterol <=> 7-Dehydrocholesterol. Cholesterol + Oxygen + NADPH + H+ <=> 7-Dehydrocholesterol + NADP+ + 2 H2O (R11008, EC 1.14.19.21). Catalysed by cholesterol 7-desaturase: zgc:92275.
* 3alpha,7alpha-Dihydroxy-5beta-cholestane <=> 3alpha,7alpha,12alpha-Trihydroxy-5beta-cholestane. 3alpha,7alpha-Dihydroxy-5beta-cholestane + [Reduced NADPH---hemoprotein reductase] + Oxygen <=> 3alpha,7alpha,12alpha-Trihydroxy-5beta-cholestane + [Oxidized NADPH---hemoprotein reductase] + H2O (R07204, EC 1.14.14.139). Catalysed by sterol 12-alpha-hydroxylase: 130538329, 130538331, 130538332, 130539269.
* Episterol <=> 5,7,24(28)-Ergostatrienol. Episterol + 2 Ferrocytochrome b5 + Oxygen + 2 H+ <=> 5,7,24(28)-Ergostatrienol + 2 Ferricytochrome b5 + 2 H2O (R07505). Catalysed by Delta7-sterol 5-desaturase: sc5d.
* 24-Methylenecholesterol <=> 24-epi-Campesterol. 24-Methylenecholesterol + NADPH + H+ <=> 24-epi-Campesterol + NADP+ (R11096, EC 1.3.1.-). Catalysed by Delta24-sterol reductase: dhcr24.
* Carnosine <=> beta-Alanyl-N(pi)-methyl-L-histidine. S-Adenosyl-L-methionine + Carnosine <=> S-Adenosyl-L-homocysteine + beta-Alanyl-N(pi)-methyl-L-histidine (R02144, EC 2.1.1.22). Catalysed by carnosine N-methyltransferase: carnmt1 (130526163).
* beta-Alanine <=> Carnosine. Carnosine + H2O <=> beta-Alanine + L-Histidine (R01166, EC 3.4.13.18). Catalysed by cytosolic nonspecific dipeptidase: cndp2 (130518583).
* 3-Oxopropanoate <=> beta-Alanine. beta-Alanine + 2-Oxoglutarate <=> 3-Oxopropanoate + L-Glutamate (R00908, EC 2.6.1.19). Catalysed by 4-aminobutyrate aminotransferase / (S)-3-amino-2-methylpropionate transaminase: abat.
* Propanoyl-CoA <=> (S)-Methylmalonyl-CoA. (S)-Methylmalonyl-CoA <=> Propanoyl-CoA + CO2 (R00923, EC 4.1.1.-). Catalysed by ethylmalonyl-CoA/methylmalonyl-CoA decarboxylase: echdc1 (130532328).
* Methylmalonate <=> (R)-Methylmalonyl-CoA. Methylmalonate + CoA + ATP <=> (R)-Methylmalonyl-CoA + AMP + Diphosphate (R03383, EC 6.2.1.-). Catalysed by malonyl-CoA/methylmalonyl-CoA synthetase: acsf3 (130521828).
* Propanoyl-CoA <=> 2-Methylacetoacetyl-CoA. Propanoyl-CoA + Acetyl-CoA <=> CoA + 2-Methylacetoacetyl-CoA (R00927, EC 2.3.1.16). Catalysed by acetyl-CoA acyltransferase 2: acaa2; acetyl-CoA acyltransferase: hadhb; acetyl-CoA acyltransferase 1: acaa1.
* Propanoyl-CoA <=> Enzyme N6-(S-propyldihydrolipoyl)lysine. Propanoyl-CoA + Enzyme N6-(dihydrolipoyl)lysine <=> CoA + Enzyme N6-(S-propyldihydrolipoyl)lysine (R10998, EC 2.3.1.168). Catalysed by 2-oxoisovalerate dehydrogenase E2 component (dihydrolipoyl transacylase): dbt.
* 2,5-Dichloro-4-oxohex-2-enedioate <=> 2,5-Dichloro-carboxymethylenebut-2-en-4-olide. 2,5-Dichloro-carboxymethylenebut-2-en-4-olide + H2O <=> 2,5-Dichloro-4-oxohex-2-enedioate (R06835, EC 3.1.1.45). Catalysed by carboxymethylenebutenolidase: cmbl (130514259).
* L-Glutamate <=> L-Glutamine. L-Glutamine + H2O <=> L-Glutamate + Ammonia (R00256, EC 3.5.1.2, 6.3.5.5). Catalysed by glutaminase: glsa (130522344), 130530664, glsl (130536161), glsb (130539450); carbamoyl-phosphate synthase / aspartate carbamoyltransferase / dihydroorotase: cad.
* 2-Oxoglutaramate <=> 2-Oxoglutarate. 2-Oxoglutaramate + H2O <=> 2-Oxoglutarate + Ammonia (R00269, EC 3.5.1.3). Catalysed by omega-amidase: nit2 (130528946).
* L-Glutamate <=> (S)-1-Pyrroline-5-carboxylate. (S)-1-Pyrroline-5-carboxylate + NAD+ + 2 H2O <=> L-Glutamate + NADH + H+ (R00707, EC 1.2.1.88). Catalysed by 1-pyrroline-5-carboxylate dehydrogenase: aldh4a1.
* 2-Oxoglutarate <=> L-Glutamate. L-Glutamate + NAD+ + H2O <=> 2-Oxoglutarate + Ammonia + NADH + H+ (R00243, EC 1.4.1.3). Catalysed by glutamate dehydrogenase (NAD(P)+): glud1b, 130533773.
* Glycine + 2-Oxoglutarate <=> Glyoxylate + L-Glutamate. Glycine + H2O + Oxygen <=> Glyoxylate + Ammonia + Hydrogen peroxide (R00366, EC 1.4.3.3). Catalysed by D-amino-acid oxidase: 130525625.
* Glyoxylate <=> Glycolate. Glycolate + NADP+ <=> Glyoxylate + NADPH + H+ (R00465, EC 1.1.1.79). Catalysed by glyoxylate/hydroxypyruvate reductase: grhprb, grhpra.
* Glyoxylate <=> (4R)-4-Hydroxy-2-oxoglutarate. (4R)-4-Hydroxy-2-oxoglutarate <=> Pyruvate + Glyoxylate (R00471, EC 4.1.3.16). Catalysed by 4-hydroxy-2-oxoglutarate aldolase: hoga1 (130527505).
* (4R)-4-Hydroxy-2-oxoglutarate <=> L-erythro-4-Hydroxyglutamate. L-erythro-4-Hydroxyglutamate + 2-Oxoglutarate <=> (4R)-4-Hydroxy-2-oxoglutarate + L-Glutamate (R05052, EC 2.6.1.1). Catalysed by aspartate aminotransferase, cytoplasmic: 130527481, got1; aspartate aminotransferase, mitochondrial: 130521588.
* L-erythro-4-Hydroxyglutamate <=> L-1-Pyrroline-3-hydroxy-5-carboxylate. L-1-Pyrroline-3-hydroxy-5-carboxylate + NAD+ + 2 H2O <=> L-erythro-4-Hydroxyglutamate + NADH + H+ (R04444, EC 1.2.1.88). Catalysed by 1-pyrroline-5-carboxylate dehydrogenase: aldh4a1.
* L-erythro-4-Hydroxyglutamate <=> L-1-Pyrroline-3-hydroxy-5-carboxylate. L-1-Pyrroline-3-hydroxy-5-carboxylate + NADP+ + 2 H2O <=> L-erythro-4-Hydroxyglutamate + NADPH + H+ (R04445, EC 1.2.1.88). Catalysed by 1-pyrroline-5-carboxylate dehydrogenase: aldh4a1.
* L-erythro-4-Hydroxyglutamate <=> L-4-Hydroxyglutamate semialdehyde. L-erythro-4-Hydroxyglutamate + NADH + H+ <=> L-4-Hydroxyglutamate semialdehyde + NAD+ + H2O (R05051, EC 1.2.1.88). Catalysed by 1-pyrroline-5-carboxylate dehydrogenase: aldh4a1.
* L-Serine + Glyoxylate <=> Glycine + Hydroxypyruvate. L-Serine + Pyruvate <=> Hydroxypyruvate + L-Alanine (R00585, EC 2.6.1.51). Catalysed by alanine-glyoxylate transaminase / serine-glyoxylate transaminase / serine-pyruvate transaminase: agxta, agxtb.
* Pyridoxine <=> Pyridoxine phosphate. ATP + Pyridoxine <=> ADP + Pyridoxine phosphate (R01909, EC 2.7.1.35). Catalysed by pyridoxine kinase: pdxkb (130533467), 130540020.
* Pyridoxine <=> Pyridoxine phosphate. Pyridoxine + Orthophosphate <=> Pyridoxine phosphate + H2O (R01911, EC 3.1.3.74). Catalysed by pyridoxal phosphatase: pdxp (130526446); pyridoxal phosphate phosphatase PHOSPHO2: phospho2 (130521703).
* Hydroxypyruvate <=> 2-Hydroxy-3-oxopropanoate (R01394, EC 5.3.1.22). Catalysed by hydroxypyruvate isomerase: hyi (130528286).
* Glycine <=> L-2-Amino-3-oxobutanoic acid. Acetyl-CoA + Glycine <=> CoA + L-2-Amino-3-oxobutanoic acid (R00371, EC 2.3.1.29). Catalysed by glycine C-acetyltransferase: gcat (130514714).
* Glycine <=> L-Threonine. L-Threonine <=> Glycine + Acetaldehyde (R00751, EC 4.1.2.48). Catalysed by threonine aldolase: tha1 (130533064).
* L-Threonine <=> L-2-Amino-3-oxobutanoic acid. L-Threonine + NAD+ <=> L-2-Amino-3-oxobutanoic acid + NADH + H+ (R01465, EC 1.1.1.103). Catalysed by threonine 3-dehydrogenase: tdh2 (130513117), tdh (130516211).
* L-Aspartate <=> N-Acetyl-L-aspartate. Acetyl-CoA + L-Aspartate <=> CoA + N-Acetyl-L-aspartate (R00487, EC 2.3.1.17). Catalysed by aspartate N-acetyltransferase: aspnat (130523455).
* L-Aspartate <=> N-Acetyl-L-aspartate. N-Acetyl-L-aspartate + H2O <=> Acetate + L-Aspartate (R00488, EC 3.5.1.15). Catalysed by aspartoacylase: aspa (130537759).
* D-Aspartate <=> Oxaloacetate. D-Aspartate + H2O + Oxygen <=> Oxaloacetate + Ammonia + Hydrogen peroxide (R00359, EC 1.4.3.1). Catalysed by D-aspartate oxidase: ddo (130539908).
* Acetate <=> Acetyl adenylate. ATP + Acetate <=> Diphosphate + Acetyl adenylate (R00316, EC 6.2.1.1). Catalysed by acetyl-CoA synthetase: 130516438, acss2, acss1, acss2l.
* Acetyl adenylate <=> Acetyl-CoA. Acetyl adenylate + CoA <=> AMP + Acetyl-CoA (R00236, EC 6.2.1.1). Catalysed by acetyl-CoA synthetase: 130516438, acss2, acss1, acss2l.
* Acetaldehyde <=> Acetate. Acetaldehyde + NAD+ + H2O <=> Acetate + NADH + H+ (R00710, EC 1.2.1.3). Catalysed by aldehyde dehydrogenase (NAD+): aldh16a1, 130533094, 130535159, 130535160, aldh3a2b; aldehyde dehydrogenase family 9 member A1: 130528117, aldh9a1b; aldehyde dehydrogenase family 7 member A1: aldh7a1.
* Acetaldehyde <=> Acetate. Acetaldehyde + NADP+ + H2O <=> Acetate + NADPH + H+ (R00711, EC 1.2.1.5). Catalysed by aldehyde dehydrogenase (NAD(P)+): aldh3b1, aldh3b4.
* Pyruvate <=> (R)-Lactate. (R)-Lactate + 2 Ferricytochrome c <=> Pyruvate + 2 Ferrocytochrome c + 2 H+ (R00197, EC 1.1.2.4). Catalysed by D-lactate dehydrogenase (cytochrome): ldhd (130536242).
* Acetyl phosphate <=> Acetate. Acetyl phosphate + H2O <=> Acetate + Orthophosphate (R00317, EC 3.6.1.7). Catalysed by acylphosphatase: 130533971.
* Pyruvate <=> Acetyl-CoA. Pyruvate + CoA + NAD+ <=> Acetyl-CoA + CO2 + NADH + H+ (R00209, EC 1.2.1.104). Catalysed by pyruvate dehydrogenase E1 component subunit alpha: 130513840, pdha1a (130537076); pyruvate dehydrogenase E1 component subunit beta: pdhb (130523581); dihydrolipoyl dehydrogenase: dldh; pyruvate dehydrogenase E2 component (dihydrolipoyllysine-residue acetyltransferase): dlat (130537359).
* Pyruvate <=> (S)-Lactate. (S)-Lactate + NAD+ <=> Pyruvate + NADH + H+ (R00703, EC 1.1.1.27). Catalysed by L-lactate dehydrogenase: ldhba (130519261), ldhbb (130536332), ldha (130536736).
* Pyruvate <=> L-Cysteine. L-Cysteine + H2O <=> Hydrogen sulfide + Pyruvate + Ammonia (R00782, EC 4.4.1.1, 4.4.1.13). Catalysed by kynurenine---oxoglutarate transaminase / cysteine-S-conjugate beta-lyase / glutamine---phenylpyruvate transaminase: kyat1, 130528593; cystathionine gamma-lyase: cth.
* L-Cystine <=> Thiocysteine. L-Cystine + H2O <=> Pyruvate + Ammonia + Thiocysteine (R02408, EC 4.4.1.1, 4.4.1.13). Catalysed by kynurenine---oxoglutarate transaminase / cysteine-S-conjugate beta-lyase / glutamine---phenylpyruvate transaminase: kyat1, 130528593; cystathionine gamma-lyase: cth.
* L-Cysteate <=> 3-Sulfopyruvate. L-Cysteate + 2-Oxoglutarate <=> 3-Sulfopyruvate + L-Glutamate (R02433, EC 2.6.1.1). Catalysed by aspartate aminotransferase, cytoplasmic: 130527481, got1; aspartate aminotransferase, mitochondrial: 130521588.
* Pyruvate <=> Mercaptopyruvate. Mercaptopyruvate + Thioredoxin <=> Hydrogen sulfide + Pyruvate + Thioredoxin disulfide (R03105, EC 2.8.1.2). Catalysed by thiosulfate/3-mercaptopyruvate sulfurtransferase: mpst (130514775), 130514776, 130526773.
* Mercaptopyruvate <=> L-Cysteine. L-Cysteine + 2-Oxoglutarate <=> Mercaptopyruvate + L-Glutamate (R00895, EC 2.6.1.3). Catalysed by cysteine transaminase: zgc:110843 (130531577).
* 3-Sulfinylpyruvate <=> 3-Sulfino-L-alanine. 3-Sulfino-L-alanine + 2-Oxoglutarate <=> 3-Sulfinylpyruvate + L-Glutamate (R02619, EC 2.6.1.1). Catalysed by aspartate aminotransferase, cytoplasmic: 130527481, got1; aspartate aminotransferase, mitochondrial: 130521588.
* 3-Sulfino-L-alanine <=> L-Cysteine. L-Cysteine + Oxygen <=> 3-Sulfino-L-alanine (R00893, EC 1.13.11.20). Catalysed by cysteine dioxygenase: cdo1 (130526230).
* L-Cysteine + [Enzyme]-cysteine <=> [Enzyme]-S-sulfanylcysteine. [Enzyme]-cysteine + L-Cysteine <=> [Enzyme]-S-sulfanylcysteine + L-Alanine (R07460, EC 2.8.1.7). Catalysed by cysteine desulfurase: nfs1 (130523648).
* 3-Sulfino-L-alanine <=> Hypotaurine. 3-Sulfino-L-alanine <=> Hypotaurine + CO2 (R02466, EC 4.1.1.15, 4.1.1.29). Catalysed by glutamate decarboxylase: gad2, 130532126, 130538886, gad3; sulfinoalanine decarboxylase / aspartate 1-decarboxylase: csad.
* Taurine <=> L-Cysteate. L-Cysteate <=> Taurine + CO2 (R01682, EC 4.1.1.15, 4.1.1.29). Catalysed by glutamate decarboxylase: gad2, 130532126, 130538886, gad3; sulfinoalanine decarboxylase / aspartate 1-decarboxylase: csad.
* Hypotaurine <=> Taurine. Hypotaurine + NADPH + H+ + Oxygen <=> Taurine + NADP+ + H2O (R12959, EC 1.8.1.-). Catalysed by dimethylaniline monooxygenase (N-oxide forming) / hypotaurine monooxygenase: 130529132, 130529133, 130529134, 130529135, 130529136, 130536900, 130536901.
* Mercaptopyruvate <=> L-Cysteine. L-Cysteine + 2-Oxoglutarate <=> Mercaptopyruvate + Glutamate (R00896, EC 2.6.1.1). Catalysed by aspartate aminotransferase, cytoplasmic: 130527481, got1; aspartate aminotransferase, mitochondrial: 130521588.
* Phosphoenolpyruvate <=> Pyruvate. Nucleoside triphosphate + Pyruvate <=> NDP + Phosphoenolpyruvate (R02320, EC 2.7.1.40). Catalysed by pyruvate kinase: pkma, pklr, pkmb.
* Oxaloacetate <=> L-Aspartate. L-Aspartate + H2O + Oxygen <=> Oxaloacetate + Ammonia + Hydrogen peroxide (R00357, EC 1.4.3.2). Catalysed by L-amino-acid oxidase: 130523058, il4i1.
* 2-Oxoglutarate <=> Succinyl-CoA. 2-Oxoglutarate + CoA + NAD+ <=> Succinyl-CoA + CO2 + NADH + H+ (R08549, EC 1.2.1.105). Catalysed by 2-oxoglutarate dehydrogenase E1 component: ogdhb, ogdha, ogdhl; dihydrolipoyl dehydrogenase: dldh; 2-oxoglutarate dehydrogenase E2 component (dihydrolipoamide succinyltransferase): dlst, 130516369.
* D-Glutamate <=> D-Glutamine. D-Glutamine + H2O <=> D-Glutamate + Ammonia (R01579, EC 3.5.1.2). Catalysed by glutaminase: glsa, 130530664, glsl, glsb.
* D-Glutamate <=> 5-Oxo-D-proline. D-Glutamate <=> 5-Oxo-D-proline + H2O (R01583, EC 4.2.1.48). Catalysed by D-glutamate cyclase: dglucy (130540108).
* trans,trans-Farnesyl diphosphate <=> Squalene. 2 trans,trans-Farnesyl diphosphate + NADPH + H+ <=> Squalene + 2 Diphosphate + NADP+ (R06223, EC 2.5.1.21). Catalysed by farnesyl-diphosphate farnesyltransferase: fdft1.
* Lanosterol <=> 4,4-Dimethyl-5alpha-cholesta-8,14,24-trien-3beta-ol. Lanosterol + 6 Reduced ferredoxin + 6 H+ + 3 Oxygen <=> 4,4-Dimethyl-5alpha-cholesta-8,14,24-trien-3beta-ol + Formate + 6 Oxidized ferredoxin + 4 H2O (R12323, EC 1.14.15.36). Catalysed by sterol 14alpha-demethylase: cyp51a1.
* Zymosterol <=> 5alpha-Cholesta-7,24-dien-3beta-ol (R04804, EC 5.3.3.5). Catalysed by cholestenol Delta-isomerase: ebp.
* Desmosterol <=> Cholesterol. Cholesterol + NADP+ <=> Desmosterol + H+ + NADPH (R01457, EC 1.3.1.72). Catalysed by Delta24-sterol reductase: dhcr24.
* 7-Dehydrodesmosterol <=> 7-Dehydrocholesterol. 7-Dehydrodesmosterol + NADPH + H+ <=> 7-Dehydrocholesterol + NADP+ (R07507, EC 1.3.1.72). Catalysed by Delta24-sterol reductase: dhcr24.
* Lathosterol <=> 5alpha-Cholesta-7,24-dien-3beta-ol. Lathosterol + NADP+ <=> 5alpha-Cholesta-7,24-dien-3beta-ol + NADPH + H+ (R05703, EC 1.3.1.72). Catalysed by Delta24-sterol reductase: dhcr24.
* 2-Methylpropanoyl-CoA <=> 2-Methylprop-2-enoyl-CoA. 2-Methylpropanoyl-CoA + Acceptor <=> 2-Methylprop-2-enoyl-CoA + Reduced acceptor (R02661, EC 1.3.8.1, 1.3.8.5, 1.3.8.7, 1.3.99.-). Catalysed by butyryl-CoA dehydrogenase: acads; acyl-CoA dehydrogenase: acadm; short-chain 2-methylacyl-CoA dehydrogenase: acadsb; isobutyryl-CoA dehydrogenase: acad8 (130534801).
* 2-Methylprop-2-enoyl-CoA <=> (S)-3-Hydroxyisobutyryl-CoA. 2-Methylprop-2-enoyl-CoA + H2O <=> (S)-3-Hydroxyisobutyryl-CoA (R04224, EC 4.2.1.17). Catalysed by enoyl-CoA hydratase: echs1; enoyl-CoA hydratase / 3-hydroxyacyl-CoA dehydrogenase / 3,2-trans-enoyl-CoA isomerase: ehhadh; enoyl-CoA hydratase / long-chain 3-hydroxyacyl-CoA dehydrogenase: hadhab.
* (S)-3-Hydroxyisobutyryl-CoA <=> (S)-3-Hydroxyisobutyrate. (S)-3-Hydroxyisobutyryl-CoA + H2O <=> CoA + (S)-3-Hydroxyisobutyrate (R05064, EC 3.1.2.4). Catalysed by 3-hydroxyisobutyryl-CoA hydrolase: hibch.
* (S)-3-Hydroxyisobutyrate <=> (S)-Methylmalonate semialdehyde. (S)-3-Hydroxyisobutyrate + NAD+ <=> (S)-Methylmalonate semialdehyde + NADH + H+ (R05066, EC 1.1.1.31). Catalysed by 3-hydroxyisobutyrate dehydrogenase: hibadha (130517834), hibadhb (130532830).
* (S)-Methylmalonate semialdehyde <=> Propanoyl-CoA. (S)-Methylmalonate semialdehyde + CoA + NAD+ <=> Propanoyl-CoA + CO2 + NADH + H+ (R00935, EC 1.2.1.27). Catalysed by malonate-semialdehyde dehydrogenase (acetylating) / methylmalonate-semialdehyde dehydrogenase: 130515713, aldh6a1.
* (S)-Methylmalonate semialdehyde <=> Methylmalonate. (S)-Methylmalonate semialdehyde + NAD+ + H2O <=> Methylmalonate + NADH + H+ (R03869, EC 1.2.1.3). Catalysed by aldehyde dehydrogenase (NAD+): aldh16a1, 130533094, 130535159, 130535160, aldh3a2b; aldehyde dehydrogenase family 9 member A1: 130528117, aldh9a1b; aldehyde dehydrogenase family 7 member A1: aldh7a1.

Name of this pathway: Metabolic pathways - Takifugu flavidus (sansaifugu)
KEGG pathway tfs01100
